One subsystem of 123 (SBRG/bigg_models), a genome-scale metabolic model of an organism or community that the file does not name: 47 reactions and 24 genes.

- 1,4-alpha-D-glucan [extracellular] => 1,4-alpha-D-glucan [periplasm]. 1,4-alpha-D-glucan transport via diffusion (extracellular to periplasm) irreversible (EC 2.4.1.161), encoded by EC55989_4527.
- N-Acetylneuraminate [extracellular] <=> N-Acetylneuraminate [periplasm]. N-acetylneuraminate transport via diffusion (extracellular to periplasm), encoded by EC55989_0978 or EC55989_2470.
- Adenosine [extracellular] <=> Adenosine [periplasm]. Adenosine transport via diffusion (extracellular to periplasm), encoded by EC55989_0420.
- Adenosylcobalamin [extracellular] + H+ [periplasm] => Adenosylcobalamin [periplasm] + H+ [cytosol]. Adenosylcobalimin transport via ton system (extermal), encoded by EC55989_4451 and (EC55989_1350 and EC55989_3422 and EC55989_3423).
- aerobactin minus Fe3 [periplasm] + H+ [periplasm] => H+ [cytosol] + aerobactin minus Fe3 [extracellular]. Aerobactin secretion (to extracellular), no gene assigned.
- Aerobactin [extracellular] + H+ [periplasm] => H+ [cytosol] + Aerobactin [periplasm]. Aerobactin transport via ton system (extracellular), no gene assigned.
- Cobinamide [extracellular] + H+ [periplasm] => H+ [cytosol] + Cobinamide [periplasm]. Cobinamide transport via ton system (extermal), encoded by EC55989_4451 and (EC55989_1350 and EC55989_3422 and EC55989_3423).
- H+ [periplasm] + Cob(I)alamin [extracellular] => Cob(I)alamin [periplasm] + H+ [cytosol]. Cob(1)alamin transport via ton system (extermal), encoded by EC55989_4451 and (EC55989_1350 and EC55989_3422 and EC55989_3423).
- H+ [periplasm] + Chloramphenicol [periplasm] => H+ [cytosol] + Chloramphenicol [extracellular]. Chloramphenicol transport via TolC system, encoded by EC55989_0476 and EC55989_2750 and EC55989_3451.
- coprogen [extracellular] + H+ [periplasm] => coprogen [periplasm] + H+ [cytosol]. Coprogen transport via ton system (extracellular), encoded by EC55989_1214 and (EC55989_1350 and EC55989_3422 and EC55989_3423).
- Cu+ [cytosol] + H+ [extracellular] => Cu+ [extracellular] + H+ [cytosol]. Copper transport out via proton antiport, encoded by EC55989_0563 and EC55989_0564 and EC55989_0565 and EC55989_0566.
- Deoxyadenosine [extracellular] <=> Deoxyadenosine [periplasm]. Deoxyadenosine transport via diffusion (extracellular to periplasm), encoded by EC55989_0420.
- tetradecanoate (n-C14:0) [extracellular] => tetradecanoate (n-C14:0) [periplasm]. Tetradecanoate transport via facilitated irreversible diffusion (extracellular to periplasm), encoded by EC55989_2588.
- Deoxycytidine [extracellular] <=> Deoxycytidine [periplasm]. Deoxycytidine transport via diffusion (extracellular to periplasm), encoded by EC55989_0420.
- Dodecanoate (n-C12:0) [extracellular] => Dodecanoate (n-C12:0) [periplasm]. Fatty acid (dodecanoate) transport via facilitated irreversible diffusion (extracellular to periplasm), encoded by EC55989_2588.
- doxorubicin [periplasm] + H+ [periplasm] => doxorubicin [extracellular] + H+ [cytosol]. Doxorubicin transport via TolC system, encoded by EC55989_0476 and EC55989_2750 and EC55989_3451.
- Deoxyuridine [extracellular] <=> Deoxyuridine [periplasm]. Deoxyuridine transport via diffusion (extracellular to periplasm), encoded by EC55989_0420.
- H+ [periplasm] + Fe(III)dicitrate [extracellular] => H+ [cytosol] + Fe(III)dicitrate [periplasm]. Ferric-dicitrate transport via ton system (extracellular), encoded by EC55989_4964 and (EC55989_1350 and EC55989_3422 and EC55989_3423).
- ferric 2,3-dihydroxybenzoylserine [extracellular] + H+ [periplasm] => H+ [cytosol] + ferric 2,3-dihydroxybenzoylserine [periplasm]. Ferric 2,3-dihydroxybenzoylserine transport via ton system (extracellular), encoded by (EC55989_0849 and (EC55989_1350 and EC55989_3422 and EC55989_3423)) or (EC55989_2407 and (EC55989_1350 and EC55989_3422 and EC55989_3423)).
- H+ [periplasm] + Fe(III)hydroxamate [extracellular] => H+ [cytosol] + Fe(III)hydroxamate [periplasm]. Fe(III)hydroxamine transport via ton system (extracellular), encoded by EC55989_0144 and (EC55989_1350 and EC55989_3422 and EC55989_3423).
- H+ [periplasm] + Ferrichrome [extracellular] => Ferrichrome [periplasm] + H+ [cytosol]. Ferrichrome transport via ton system (extracellular), encoded by EC55989_0144 and (EC55989_1350 and EC55989_3422 and EC55989_3423).
- H+ [periplasm] + Fe-enterobactin [extracellular] => Fe-enterobactin [periplasm] + H+ [cytosol]. Fe-enterobactin transport via ton system (extracellular), encoded by EC55989_0575 and (EC55989_1350 and EC55989_3422 and EC55989_3423).
- ferroxamine [extracellular] + H+ [periplasm] => ferroxamine [periplasm] + H+ [cytosol]. Ferroxamine transport via ton system (extracellular), encoded by EC55989_0144 and (EC55989_1350 and EC55989_3422 and EC55989_3423).
- fusidic acid [periplasm] + H+ [periplasm] => fusidic acid [extracellular] + H+ [cytosol]. Fusidic acid transport via TolC system, encoded by EC55989_0476 and EC55989_2750 and EC55989_3451.
- D-Glucose [extracellular] => D-Glucose [periplasm]. GLCtexi, encoded by EC55989_4527.
- Guanine [extracellular] <=> Guanine [periplasm]. Guanine transport via diffusion (extracellular to periplasm), encoded by EC55989_0420.
- Hexadecanoate (n-C16:0) [extracellular] => Hexadecanoate (n-C16:0) [periplasm]. Hexadecanoate transport via facilitated irreversible diffusion (extracellular to periplasm), encoded by EC55989_2588.
- Hexadecenoate (n-C16:1) [extracellular] => Hexadecenoate (n-C16:1) [periplasm]. Hexadecenoate transport via facilitated irreversible diffusion (extracellular to periplasm), encoded by EC55989_2588.
- Maltotetraose [extracellular] => Maltotetraose [periplasm]. MaltotetraoseMaltotriose transport via diffusion (extracellular to periplasm) irreversible, encoded by EC55989_4527.
- Inosine [extracellular] <=> Inosine [periplasm]. Inosine transport via diffusion (extracellular to periplasm), encoded by EC55989_0420.
- Maltohexaose [extracellular] => Maltohexaose [periplasm]. Maltohexaose transport via diffusion (extracellular to periplasm) irreversible, encoded by EC55989_4527.
- Maltopentaose [extracellular] => Maltopentaose [periplasm]. MaltopentaoseMaltotriose transport via diffusion (extracellular to periplasm) irreversible, encoded by EC55989_4527.
- Maltotriose [extracellular] => Maltotriose [periplasm]. Maltotriose transport via diffusion (extracellular to periplasm) irreversible, encoded by EC55989_4527.
- Maltose [extracellular] => Maltose [periplasm]. MaltoseMaltotriose transport via diffusion (extracellular to periplasm) irreversible, encoded by EC55989_4527.
- H+ [periplasm] + minocycline [periplasm] => H+ [cytosol] + minocycline [extracellular]. Minocycline transport via TolC system, encoded by EC55989_0476 and EC55989_2750 and EC55989_3451.
- myo-Inositol hexakisphosphate [extracellular] => myo-Inositol hexakisphosphate [periplasm]. Myo-inositol phosphate transport via diffusion (extracellular to periplasm), no gene assigned.
- octadecanoate (n-C18:0) [extracellular] => octadecanoate (n-C18:0) [periplasm]. Octadecanoate transport via facilitated irreversible diffusion (extracellular to periplasm), encoded by EC55989_2588.
- octadecenoate (n-C18:1) [extracellular] => octadecenoate (n-C18:1) [periplasm]. Octadecenoate (n-C18:1) transport via facilitated irreversible diffusion (extracellular to periplasm), encoded by EC55989_2588.
- Protoheme [periplasm] => Protoheme [extracellular]. Protoheme transport irreversible out via diffusion (periplasm to extracellular), no gene assigned.
- tetradecenoate (n-C14:1) [extracellular] => tetradecenoate (n-C14:1) [periplasm]. Tetradecenoate transport via facilitated irreversible diffusion (extracellular to periplasm), encoded by EC55989_2588.
- H+ [periplasm] + tetracycline [periplasm] => tetracycline [extracellular] + H+ [cytosol]. Tetracycline transport via TolC system, encoded by EC55989_0476 and EC55989_2750 and EC55989_3451.
- Uridine [extracellular] <=> Uridine [periplasm]. Uridine transport via diffusion (extracellular to periplasm), encoded by EC55989_0420.
- 4-Hydroxyphenylacetate [extracellular] <=> 4-Hydroxyphenylacetate [periplasm]. 4-hydroxyphenylacetate transport via diffusion (extracellular to periplasm), encoded by EC55989_0265 or EC55989_0978 or EC55989_1512 or EC55989_2470.
- novobiocin [extracellular] <=> novobiocin [periplasm]. Novobiocin transport via diffusion (extracellular to periplasm), spontaneous (no gene).
- novobiocin [periplasm] + H+ [periplasm] => H+ [cytosol] + novobiocin [extracellular]. Novobiocin transport via TolC system, encoded by EC55989_0476 and EC55989_2750 and EC55989_3451.
- rifampin [extracellular] <=> rifampin [periplasm]. Rifampin transport via diffusion (extracellular to periplasm), spontaneous (no gene).
- H+ [periplasm] + rifampin [periplasm] => rifampin [extracellular] + H+ [cytosol]. Rifampin transport via TolC system, encoded by EC55989_0476 and EC55989_2750 and EC55989_3451.

Subsystem: Transport, Outer Membrane